Microbial metabolism in diverse environments - Metabacillus elymi (part 1 of 2)
KEGG pathway meku01120
Organism: Metabacillus elymi (Prokaryotes > Bacteria > Bacilli > Metabacillus)
Derived from the reference map by orthology, which does not show that the pathway is active here.
Class: Pathway map

[Pentose phosphate pathway, oxidative phase, glucose-6P => ribulose-5P (module M00006, complete in this genome)]
Step 1: beta-D-Glucose 6-phosphate <=> D-Glucono-1,5-lactone 6-phosphate. beta-D-Glucose 6-phosphate + NADP+ <=> D-Glucono-1,5-lactone 6-phosphate + NADPH + H+ (R02736, EC 1.1.1.363, 1.1.1.49). Catalysed by glucose-6-phosphate 1-dehydrogenase: HUW50_00050, HUW50_24320. Alternatively: beta-D-Glucose 6-phosphate + NAD+ <=> D-Glucono-1,5-lactone 6-phosphate + NADH + H+ (R10907, EC 1.1.1.363). Catalysed by glucose-6-phosphate 1-dehydrogenase: HUW50_00050, HUW50_24320.
Step 2: D-Glucono-1,5-lactone 6-phosphate <=> 6-Phospho-D-gluconate. D-Glucono-1,5-lactone 6-phosphate + H2O <=> 6-Phospho-D-gluconate (R02035, EC 3.1.1.31). Catalysed by 6-phosphogluconolactonase: HUW50_17440.
Step 3: 6-Phospho-D-gluconate <=> D-Ribulose 5-phosphate. 6-Phospho-D-gluconate + NADP+ <=> D-Ribulose 5-phosphate + CO2 + NADPH + H+ (R01528, EC 1.1.1.44). Catalysed by 6-phosphogluconate dehydrogenase: gndA (HUW50_00055), gnd (HUW50_08925), gnd (HUW50_24315). Alternatively: 6-Phospho-D-gluconate + NAD+ <=> D-Ribulose 5-phosphate + CO2 + NADH + H+ (R10221, EC 1.1.1.343). Catalysed by 6-phosphogluconate dehydrogenase: gndA, gnd.

[Galacturonate degradation, bacteria, galacturonate => pyruvate + glyceraldehyde-3P (module M00631, complete in this genome)]
Step 1: D-Galacturonate <=> D-Tagaturonate (R01983, EC 5.3.1.12). Catalysed by glucuronate isomerase: uxaC (HUW50_20905).
Step 2: D-Tagaturonate <=> D-Altronate. D-Altronate + NAD+ <=> D-Tagaturonate + NADH + H+ (R02555, EC 1.1.1.58). Catalysed by tagaturonate reductase: HUW50_20915.
Step 3: D-Altronate <=> 2-Dehydro-3-deoxy-D-gluconate. D-Altronate <=> 2-Dehydro-3-deoxy-D-gluconate + H2O (R01540, EC 4.2.1.7). Catalysed by altronate hydrolase: HUW50_20920; altronate dehydratase small subunit: HUW50_16185, HUW50_22755; altronate dehydratase large subunit: HUW50_16190, HUW50_22750.
Step 4: 2-Dehydro-3-deoxy-D-gluconate <=> 2-Dehydro-3-deoxy-6-phospho-D-gluconate. ATP + 2-Dehydro-3-deoxy-D-gluconate <=> ADP + 2-Dehydro-3-deoxy-6-phospho-D-gluconate (R01541, EC 2.7.1.45). Catalysed by 2-dehydro-3-deoxygluconokinase: HUW50_05995, HUW50_06250, HUW50_16095, HUW50_16880.
Step 5: 2-Dehydro-3-deoxy-6-phospho-D-gluconate <=> Pyruvate + D-Glyceraldehyde 3-phosphate. 2-Dehydro-3-deoxy-6-phospho-D-gluconate <=> D-Glyceraldehyde 3-phosphate + Pyruvate (R05605, EC 4.1.2.14). Catalysed by 2-dehydro-3-deoxyphosphogluconate aldolase / (4S)-4-hydroxy-2-oxoglutarate aldolase: HUW50_06245, HUW50_16100, HUW50_17430.

[Formaldehyde assimilation, ribulose monophosphate pathway (module M00345, complete in this genome)]
Step 1: D-Ribulose 5-phosphate + Formaldehyde <=> D-arabino-Hex-3-ulose 6-phosphate (R05338, EC 4.1.2.43). Catalysed by 3-hexulose-6-phosphate synthase: hxlA (HUW50_04030), HUW50_16935.
Step 2: D-arabino-Hex-3-ulose 6-phosphate <=> D-Fructose 6-phosphate (R05339, EC 5.3.1.27). Catalysed by 6-phospho-3-hexuloisomerase: hxlB (HUW50_04035), HUW50_04045, hxlB (HUW50_16940).
Step 3: D-Fructose 6-phosphate <=> D-Fructose 1,6-bisphosphate. ATP + D-Fructose 6-phosphate <=> ADP + D-Fructose 1,6-bisphosphate (R00756, EC 2.7.1.11). Catalysed by 6-phosphofructokinase 1: pfkA (HUW50_02205), HUW50_05165, pfkA (HUW50_18285).
Step 4: D-Fructose 1,6-bisphosphate <=> D-Glyceraldehyde 3-phosphate. D-Fructose 1,6-bisphosphate <=> Glycerone phosphate + D-Glyceraldehyde 3-phosphate (R01068, EC 4.1.2.13). Catalysed by fructose-bisphosphate aldolase, class II: HUW50_05645, HUW50_08060; fructose-bisphosphate aldolase, class I: HUW50_13310; fructose-bisphosphate aldolase / 2-amino-3,7-dideoxy-D-threo-hept-6-ulosonate synthase: HUW50_25365.

[Assimilatory sulfate reduction, sulfate => H2S (module M00176, complete in this genome)]
Step 1: Sulfate <=> Adenylyl sulfate. ATP + Sulfate <=> Diphosphate + Adenylyl sulfate (R00529, EC 2.7.7.4). Catalysed by sulfate adenylyltransferase: sat (HUW50_19475).
Step 2: Adenylyl sulfate <=> 3'-Phosphoadenylyl sulfate. ATP + Adenylyl sulfate <=> ADP + 3'-Phosphoadenylyl sulfate (R00509, EC 2.7.1.25). Catalysed by adenylylsulfate kinase: cysC (HUW50_19480).
Step 3: 3'-Phosphoadenylyl sulfate <=> Sulfite. Thioredoxin + 3'-Phosphoadenylyl sulfate <=> Thioredoxin disulfide + Sulfite + Adenosine 3',5'-bisphosphate (R02021, EC 1.8.4.8). Catalysed by phosphoadenosine phosphosulfate reductase: HUW50_19465.
Step 4: Sulfite <=> Hydrogen sulfide. Hydrogen sulfide + 3 NADP+ + 3 H2O <=> Sulfite + 3 NADPH + 3 H+ (R00858, EC 1.8.1.2). Catalysed by sulfite reductase (NADPH) flavoprotein alpha-component: HUW50_17050; sulfite reductase (NADPH) hemoprotein beta-component: cysI (HUW50_17055).

[Assimilatory nitrate reduction, nitrate => ammonia (module M00531, complete in this genome)]
Step 1: Nitrate <=> Nitrite. Nitrite + Acceptor + H2O <=> Nitrate + Reduced acceptor (R00798, EC 1.7.99.-). Catalysed by assimilatory nitrate reductase catalytic subunit: HUW50_08545, fdhF (HUW50_24830).
Step 2: Nitrite <=> Ammonia. Ammonia + 3 NAD+ + 2 H2O <=> Nitrite + 3 NADH + 3 H+ (R00787, EC 1.7.1.4). Catalysed by nitrite reductase [NAD(P)H] small subunit: nirD (HUW50_08535); nitrite reductase [NAD(P)H] large subunit: HUW50_08540, HUW50_08550. Alternatively: Ammonia + 3 NADP+ + 2 H2O <=> Nitrite + 3 NADPH + 3 H+ (R00789, EC 1.7.1.4). Catalysed by nitrite reductase [NAD(P)H] small subunit: nirD; nitrite reductase [NAD(P)H] large subunit: HUW50_08540, HUW50_08550.

[Phosphate acetyltransferase-acetate kinase pathway, acetyl-CoA => acetate (module M00579, complete in this genome)]
Step 1: Acetyl-CoA <=> Acetyl phosphate. Acetyl-CoA + Orthophosphate <=> CoA + Acetyl phosphate (R00230, EC 2.3.1.8). Catalysed by phosphate acetyltransferase: pta (HUW50_08345).
Step 2: Acetyl phosphate <=> Acetate. ATP + Acetate <=> ADP + Acetyl phosphate (R00315, EC 2.7.2.1). Catalysed by acetate kinase: HUW50_02320.

[CAM (Crassulacean acid metabolism), dark (module M00168, complete in this genome)]
Step 1: Phosphoenolpyruvate + CO2 <=> Oxaloacetate. Orthophosphate + Oxaloacetate <=> H2O + Phosphoenolpyruvate + CO2 (R00345, EC 4.1.1.31). Catalysed by phosphoenolpyruvate carboxylase: ppc (HUW50_16075).
Step 2: Oxaloacetate <=> (S)-Malate. (S)-Malate + NAD+ <=> Oxaloacetate + NADH + H+ (R00342, EC 1.1.1.37). Catalysed by malate dehydrogenase: mdh (HUW50_02170).

[Pentose phosphate pathway (Pentose phosphate cycle) (module M00004, partly present)]
Step 1: beta-D-Glucose 6-phosphate <=> D-Glucono-1,5-lactone 6-phosphate. Reaction R02736 (HUW50_00050, HUW50_24320), as in step 1 of module M00006. Alternatively: Reaction R10907 (HUW50_00050, HUW50_24320), as in step 1 of module M00006.
Step 2: D-Glucono-1,5-lactone 6-phosphate <=> 6-Phospho-D-gluconate. Reaction R02035 (HUW50_17440), as in step 2 of module M00006.
Step 3: 6-Phospho-D-gluconate <=> D-Ribulose 5-phosphate. Reaction R01528 (gndA, gnd), as in step 3 of module M00006. Alternatively: Reaction R10221 (gndA, gnd), as in step 3 of module M00006.
Step 4: D-Ribulose 5-phosphate <=> D-Xylulose 5-phosphate (R01529, EC 5.1.3.1). Catalysed by ribulose-phosphate 3-epimerase: HUW50_19580.
Step 5: From the product of step 3: D-Ribulose 5-phosphate <=> D-Ribose 5-phosphate. D-Ribose 5-phosphate <=> D-Ribulose 5-phosphate (R01056, EC 5.3.1.6). Catalysed by ribose 5-phosphate isomerase A: rpiA (HUW50_23815); ribose 5-phosphate isomerase B: rpiB (HUW50_05770), rpiB (HUW50_07965), rpiB (HUW50_22650).
Step 6: D-Ribose 5-phosphate + D-Xylulose 5-phosphate <=> Sedoheptulose 7-phosphate + D-Glyceraldehyde 3-phosphate. Sedoheptulose 7-phosphate + D-Glyceraldehyde 3-phosphate <=> D-Ribose 5-phosphate + D-Xylulose 5-phosphate (R01641, EC 2.2.1.1). Catalysed by transketolase: tkt (HUW50_05160).
Step 7: Sedoheptulose 7-phosphate + D-Glyceraldehyde 3-phosphate <=> D-Erythrose 4-phosphate + D-Fructose 6-phosphate. Reaction R08575. No gene is listed for this step.
Step 8: D-Erythrose 4-phosphate + D-Xylulose 5-phosphate <=> D-Fructose 6-phosphate + D-Glyceraldehyde 3-phosphate. D-Fructose 6-phosphate + D-Glyceraldehyde 3-phosphate <=> D-Erythrose 4-phosphate + D-Xylulose 5-phosphate (R01067, EC 2.2.1.1). Catalysed by transketolase: tkt.
Step 9: D-Fructose 6-phosphate <=> alpha-D-Glucose 6-phosphate. alpha-D-Glucose 6-phosphate <=> D-Fructose 6-phosphate (R13199, EC 5.3.1.9). Catalysed by glucose-6-phosphate isomerase: HUW50_04340.
Step 10: alpha-D-Glucose 6-phosphate <=> beta-D-Glucose 6-phosphate (R02739, EC 5.3.1.9). Catalysed by glucose-6-phosphate isomerase: HUW50_04340.

[Reductive citrate cycle (Arnon-Buchanan cycle) (module M00173, partly present)]
Step 1: Acetyl-CoA <=> Pyruvate. 2 Reduced ferredoxin + Acetyl-CoA + CO2 + 2 H+ <=> 2 Oxidized ferredoxin + Pyruvate + CoA (R01196, EC 1.2.7.11). Catalysed by 2-oxoglutarate/2-oxoacid ferredoxin oxidoreductase subunit alpha: HUW50_20185; 2-oxoglutarate/2-oxoacid ferredoxin oxidoreductase subunit beta: HUW50_20190.
Step 2: Pyruvate <=> Phosphoenolpyruvate. Reaction R00199 or R00206. No gene is listed for this step.
Step 3: Phosphoenolpyruvate <=> Oxaloacetate. Reaction R00345 (ppc), as in step 1 of module M00168.
- Alternative to steps 2-3: Pyruvate <=> Oxaloacetate. ATP + Pyruvate + HCO3- <=> ADP + Orthophosphate + Oxaloacetate (R00344, EC 6.4.1.1). Catalysed by pyruvate carboxylase: pyc (HUW50_19055).
Step 4: Oxaloacetate <=> (S)-Malate. Reaction R00342 (mdh), as in step 2 of module M00168.
Step 5: (S)-Malate <=> Fumarate. (S)-Malate <=> Fumarate + H2O (R01082, EC 4.2.1.2). Catalysed by fumarate hydratase, class I: HUW50_11800; fumarate hydratase, class II: fumC (HUW50_05055).
Step 6: Fumarate <=> Succinate. Quinone + Succinate <=> Hydroquinone + Fumarate (R02164, EC 1.3.5.1). Catalysed by succinate dehydrogenase flavoprotein subunit: sdhA (HUW50_01935); succinate dehydrogenase iron-sulfur subunit: sdhB (HUW50_01930); succinate dehydrogenase cytochrome b subunit: HUW50_01940.
Step 7: Succinate <=> Succinyl-CoA. ATP + Succinate + CoA <=> ADP + Orthophosphate + Succinyl-CoA (R00405, EC 6.2.1.5). Catalysed by succinyl-CoA synthetase alpha subunit: sucD (HUW50_19725); succinyl-CoA synthetase beta subunit: sucC (HUW50_19720).
Step 8: Succinyl-CoA <=> 2-Oxoglutarate. 2 Reduced ferredoxin + Succinyl-CoA + CO2 + 2 H+ <=> 2 Oxidized ferredoxin + 2-Oxoglutarate + CoA (R01197, EC 1.2.7.11, 1.2.7.3). Catalysed by 2-oxoglutarate/2-oxoacid ferredoxin oxidoreductase subunit alpha: HUW50_20185; 2-oxoglutarate/2-oxoacid ferredoxin oxidoreductase subunit beta: HUW50_20190.
Step 9: 2-Oxoglutarate <=> Isocitrate. Isocitrate + NADP+ <=> 2-Oxoglutarate + CO2 + NADPH + H+ (R00267, EC 1.1.1.42). Catalysed by isocitrate dehydrogenase: icd (HUW50_02175).
Step 10: Isocitrate <=> cis-Aconitate. Isocitrate <=> cis-Aconitate + H2O (R01900, EC 4.2.1.3). Catalysed by aconitate hydratase: acnA (HUW50_21030).
Step 11: cis-Aconitate <=> Citrate. Citrate <=> cis-Aconitate + H2O (R01325, EC 4.2.1.3). Catalysed by aconitate hydratase: acnA.
Step 12: Citrate <=> (3S)-Citryl-CoA. Reaction R01322. No gene is listed for this step.
Step 13: (3S)-Citryl-CoA <=> Oxaloacetate + Acetyl-CoA. Reaction R00354. No gene is listed for this step.

[Reductive pentose phosphate cycle (Calvin cycle) (module M00165, partly present)]
Step 1: CO2 + D-Ribulose 1,5-bisphosphate <=> 3-Phospho-D-glycerate. Reaction R00024. No gene is listed for this step.
Step 2: 3-Phospho-D-glycerate <=> 3-Phospho-D-glyceroyl phosphate. ATP + 3-Phospho-D-glycerate <=> ADP + 3-Phospho-D-glyceroyl phosphate (R01512, EC 2.7.2.3). Catalysed by phosphoglycerate kinase: HUW50_05910.
Step 3: 3-Phospho-D-glyceroyl phosphate <=> D-Glyceraldehyde 3-phosphate. D-Glyceraldehyde 3-phosphate + Orthophosphate + NAD+ <=> 3-Phospho-D-glyceroyl phosphate + NADH + H+ (R01061, EC 1.2.1.12, 1.2.1.59). Catalysed by glyceraldehyde 3-phosphate dehydrogenase (phosphorylating): gap (HUW50_05915); glyceraldehyde-3-phosphate dehydrogenase (NAD(P)+) (phosphorylating): HUW50_02120. Alternatively: D-Glyceraldehyde 3-phosphate + Orthophosphate + NADP+ <=> 3-Phospho-D-glyceroyl phosphate + NADPH + H+ (R01063, EC 1.2.1.59). Catalysed by glyceraldehyde-3-phosphate dehydrogenase (NAD(P)+) (phosphorylating): HUW50_02120.
Step 4: D-Glyceraldehyde 3-phosphate <=> Glycerone phosphate (R01015, EC 5.3.1.1). Catalysed by triosephosphate isomerase (TIM): HUW50_05905.
Step 5: D-Glyceraldehyde 3-phosphate + Glycerone phosphate <=> D-Fructose 1,6-bisphosphate. Reaction R01068 (HUW50_05645, HUW50_08060, HUW50_13310, HUW50_25365), as in step 4 of module M00345.
Step 6: D-Fructose 1,6-bisphosphate <=> D-Fructose 6-phosphate. D-Fructose 1,6-bisphosphate + H2O <=> D-Fructose 6-phosphate + Orthophosphate (R00762, EC 3.1.3.11). Catalysed by fructose-1,6-bisphosphatase III: HUW50_23675.
Step 7: D-Fructose 6-phosphate + D-Glyceraldehyde 3-phosphate <=> D-Erythrose 4-phosphate + D-Xylulose 5-phosphate. Reaction R01067 (tkt), as in step 8 of module M00004.
Step 8: D-Erythrose 4-phosphate + Glycerone phosphate <=> Sedoheptulose 1,7-bisphosphate. Sedoheptulose 1,7-bisphosphate <=> Glycerone phosphate + D-Erythrose 4-phosphate (R01829, EC 4.1.2.13). Catalysed by fructose-bisphosphate aldolase, class II: HUW50_05645, HUW50_08060; fructose-bisphosphate aldolase, class I: HUW50_13310.
Step 9: From the product of step 7: D-Erythrose 4-phosphate + D-Fructose 6-phosphate <=> Sedoheptulose 7-phosphate + D-Glyceraldehyde 3-phosphate. Reaction R08575. No gene is listed for this step.
Step 10: From the product of step 8: Sedoheptulose 1,7-bisphosphate <=> Sedoheptulose 7-phosphate. Reaction R01845. No gene is listed for this step.
Step 11: Sedoheptulose 7-phosphate + D-Glyceraldehyde 3-phosphate <=> D-Ribose 5-phosphate + D-Xylulose 5-phosphate. Reaction R01641 (tkt), as in step 6 of module M00004.
Step 12: D-Ribose 5-phosphate <=> D-Ribulose 5-phosphate. Reaction R01056 (rpiA, rpiB), as in step 5 of module M00004.
Step 13: From the product of step 11: D-Xylulose 5-phosphate <=> D-Ribulose 5-phosphate. Reaction R01529 (HUW50_19580), as in step 4 of module M00004.
Step 14: D-Ribulose 5-phosphate <=> D-Ribulose 1,5-bisphosphate. Reaction R01523. No gene is listed for this step.

[Methylcitrate cycle (module M00982, partly present)]
Step 1: Oxaloacetate + Propanoyl-CoA <=> 2-Methylcitrate. 2-Methylcitrate + CoA <=> Propanoyl-CoA + Oxaloacetate + H2O (R00931, EC 2.3.3.5). Catalysed by 2-methylcitrate synthase: citZ (HUW50_02180).
Step 2: 2-Methylcitrate <=> 2-Methyl-trans-aconitate. Reaction R11263. No gene is listed for this step.
Step 3: 2-Methyl-trans-aconitate <=> (Z)-But-2-ene-1,2,3-tricarboxylate. Reaction R11264. No gene is listed for this step.
Step 4: (Z)-But-2-ene-1,2,3-tricarboxylate <=> (2S,3R)-3-Hydroxybutane-1,2,3-tricarboxylate. (2S,3R)-3-Hydroxybutane-1,2,3-tricarboxylate <=> (Z)-But-2-ene-1,2,3-tricarboxylate + H2O (R04425, EC 4.2.1.99). Catalysed by aconitate hydratase A / 2-methylisocitrate dehydratase: acnA.
Step 5: (2S,3R)-3-Hydroxybutane-1,2,3-tricarboxylate <=> Succinate. (2S,3R)-3-Hydroxybutane-1,2,3-tricarboxylate <=> Pyruvate + Succinate (R00409, EC 4.1.3.30). Catalysed by isocitrate/methylisocitrate lyase: aceA (HUW50_13185).
Step 6: Succinate <=> Fumarate. Reaction R02164 (sdhA, sdhB, HUW50_01940), as in step 6 of module M00173.
Step 7: Fumarate <=> (S)-Malate. Reaction R01082 (HUW50_11800, fumC), as in step 5 of module M00173.
Step 8: (S)-Malate <=> Oxaloacetate. Reaction R00342 (mdh), as in step 2 of module M00168. Alternatively: (S)-Malate + Quinone <=> Oxaloacetate + Hydroquinone (R00361, EC 1.1.5.4). Catalysed by malate dehydrogenase (quinone): HUW50_21415.

[Ectoine biosynthesis, aspartate => ectoine (module M00033, partly present)]
Step 1: L-Aspartate <=> 4-Phospho-L-aspartate. ATP + L-Aspartate <=> ADP + 4-Phospho-L-aspartate (R00480, EC 2.7.2.4). Catalysed by aspartate kinase: HUW50_01950, HUW50_11535, dapG (HUW50_20060).
Step 2: 4-Phospho-L-aspartate <=> L-Aspartate 4-semialdehyde. L-Aspartate 4-semialdehyde + Orthophosphate + NADP+ <=> 4-Phospho-L-aspartate + NADPH + H+ (R02291, EC 1.2.1.11). Catalysed by aspartate-semialdehyde dehydrogenase: asd (HUW50_20055).
Step 3: L-Aspartate 4-semialdehyde <=> L-2,4-Diaminobutanoate. L-Glutamate + L-Aspartate 4-semialdehyde <=> 2-Oxoglutarate + L-2,4-Diaminobutanoate (R06977, EC 2.6.1.76). Catalysed by diaminobutyrate-2-oxoglutarate transaminase: HUW50_17480.
Step 4: L-2,4-Diaminobutanoate <=> N(gamma)-Acetyldiaminobutyrate. Reaction R06978. No gene is listed for this step.
Step 5: N(gamma)-Acetyldiaminobutyrate <=> Ectoine. Reaction R06979. No gene is listed for this step.

[Further reactions]
- Acetyl-CoA <=> Malonyl-CoA. ATP + Acetyl-CoA + HCO3- <=> ADP + Orthophosphate + Malonyl-CoA (R00742, EC 6.4.1.2). Catalysed by acetyl-CoA carboxylase, biotin carboxylase subunit: accC (HUW50_00370), HUW50_24345; acetyl-CoA carboxylase carboxyl transferase subunit alpha: accA (HUW50_02210); acetyl-CoA carboxylase carboxyl transferase subunit beta: HUW50_02215; acetyl-CoA carboxylase biotin carboxyl carrier protein: accB (HUW50_00375), HUW50_24375.
- Propanoyl-CoA <=> (S)-Methylmalonyl-CoA. ATP + Propanoyl-CoA + HCO3- <=> ADP + Orthophosphate + (S)-Methylmalonyl-CoA (R01859, EC 6.4.1.3). Catalysed by propionyl-CoA carboxylase beta subunit: HUW50_00095.
- (S)-Methylmalonyl-CoA <=> (R)-Methylmalonyl-CoA. (R)-Methylmalonyl-CoA <=> (S)-Methylmalonyl-CoA (R02765, EC 5.1.99.1). Catalysed by methylmalonyl-CoA/ethylmalonyl-CoA epimerase: mce (HUW50_00100), HUW50_23490, HUW50_24625.
- (R)-Methylmalonyl-CoA <=> Succinyl-CoA (R00833, EC 5.4.99.2). Catalysed by methylmalonyl-CoA mutase: scpA (HUW50_00145), HUW50_00150.
- Crotonoyl-CoA <=> (S)-3-Hydroxybutanoyl-CoA. (S)-3-Hydroxybutanoyl-CoA <=> Crotonoyl-CoA + H2O (R03026, EC 4.2.1.17). Catalysed by enoyl-CoA hydratase: HUW50_01975.
- (S)-3-Hydroxybutanoyl-CoA <=> Acetoacetyl-CoA. (S)-3-Hydroxybutanoyl-CoA + NAD+ <=> Acetoacetyl-CoA + NADH + H+ (R01975, EC 1.1.1.35). Catalysed by 3-hydroxyacyl-CoA dehydrogenase: HUW50_04900.
- Acetoacetyl-CoA <=> Acetyl-CoA. 2 Acetyl-CoA <=> CoA + Acetoacetyl-CoA (R00238, EC 2.3.1.16, 2.3.1.9). Catalysed by acetyl-CoA C-acetyltransferase: HUW50_08110, HUW50_13235, HUW50_17520; acetyl-CoA acyltransferase: HUW50_04895.
- Catechol <=> 2-Hydroxymuconate semialdehyde. Catechol + Oxygen <=> 2-Hydroxymuconate semialdehyde (R00816, EC 1.13.11.2). Catalysed by catechol 2,3-dioxygenase: HUW50_20955.
- 2-Hydroxymuconate <=> gamma-Oxalocrotonate (R03966, EC 5.3.2.6). Catalysed by 4-oxalocrotonate tautomerase: HUW50_08190.
- 4-Hydroxy-2-oxopentanoate <=> Pyruvate + Acetaldehyde. Acetaldehyde + Pyruvate <=> 4-Hydroxy-2-oxopentanoate (R00750, EC 4.1.3.39). Catalysed by 4-hydroxy 2-oxovalerate aldolase: HUW50_21520.
- 4-Methylcatechol <=> 2-Hydroxy-5-methyl-cis,cis-muconic semialdehyde. 4-Methylcatechol + Oxygen <=> 2-Hydroxy-5-methyl-cis,cis-muconic semialdehyde (R05295, EC 1.13.11.2). Catalysed by catechol 2,3-dioxygenase: HUW50_20955.
- 2-Hydroxy-5-methyl-cis,cis-muconate <=> 2-Oxo-5-methyl-cis-muconate (R05389, EC 5.3.2.6). Catalysed by 4-oxalocrotonate tautomerase: HUW50_08190.
- (R)-3-Hydroxybutanoyl-CoA <=> Crotonoyl-CoA. (R)-3-Hydroxybutanoyl-CoA <=> Crotonoyl-CoA + H2O (R03027, EC 4.2.1.55). Catalysed by 3-hydroxybutyryl-CoA dehydratase: HUW50_02165.
- (2S)-Ethylmalonyl-CoA <=> (2R)-Ethylmalonyl-CoA (R09979, EC 5.1.99.1). Catalysed by methylmalonyl-CoA/ethylmalonyl-CoA epimerase: mce, HUW50_23490, HUW50_24625.
- Oxaloacetate + Acetyl-CoA <=> Citrate. Citrate + CoA <=> Acetyl-CoA + H2O + Oxaloacetate (R00351, EC 2.3.3.1, 2.3.3.5). Catalysed by citrate synthase: citZ.
- Isocitrate <=> Oxalosuccinate. Isocitrate + NADP+ <=> Oxalosuccinate + NADPH + H+ (R01899, EC 1.1.1.42). Catalysed by isocitrate dehydrogenase: icd.
- Oxalosuccinate <=> 2-Oxoglutarate. Oxalosuccinate <=> 2-Oxoglutarate + CO2 (R00268, EC 1.1.1.42). Catalysed by isocitrate dehydrogenase: icd.
- 2-Oxoglutarate <=> L-Glutamate. L-Glutamate + NADP+ + H2O <=> 2-Oxoglutarate + Ammonia + NADPH + H+ (R00248, EC 1.4.1.13, 1.4.1.3, 1.4.1.4). Catalysed by glutamate dehydrogenase (NAD(P)+): HUW50_05530, HUW50_11320; glutamate dehydrogenase (NADP+): gdhA (HUW50_23910); glutamate synthase (NADPH) large chain: gltB (HUW50_25265); glutamate synthase (NADPH) small chain: gltD (HUW50_25260).
- 5-Oxopentanoate <=> Glutarate. 5-Oxopentanoate + NAD+ + H2O <=> Glutarate + NADH + H+ (R02401, EC 1.2.1.20). Catalysed by succinate-semialdehyde dehydrogenase / glutarate-semialdehyde dehydrogenase: HUW50_20825.
- Glycine <=> L-Serine. 5,10-Methylenetetrahydrofolate + Glycine + H2O <=> Tetrahydrofolate + L-Serine (R00945, EC 2.1.2.1). Catalysed by glycine hydroxymethyltransferase: HUW50_07955.
- Hydroxypyruvate <=> D-Glycerate. D-Glycerate + NAD+ <=> Hydroxypyruvate + NADH + H+ (R01388, EC 1.1.1.26, 1.1.1.81). Catalysed by glyoxylate reductase: HUW50_04710, HUW50_14440; glyoxylate/hydroxypyruvate/2-ketogluconate reductase: HUW50_16080.
- D-Glycerate <=> 2-Phospho-D-glycerate. D-Glycerate + ATP <=> 2-Phospho-D-glycerate + ADP (R08572, EC 2.7.1.165). Catalysed by glycerate 2-kinase: HUW50_08950.
- 2-Phospho-D-glycerate <=> Phosphoenolpyruvate. 2-Phospho-D-glycerate <=> Phosphoenolpyruvate + H2O (R00658, EC 4.2.1.11). Catalysed by enolase 1/2/3: eno (HUW50_05895).
- (3S)-3-Hydroxyadipyl-CoA <=> 3-Oxoadipyl-CoA. (3S)-3-Hydroxyadipyl-CoA + NAD+ <=> 3-Oxoadipyl-CoA + NADH + H+ (R06941, EC 1.1.1.157). Catalysed by 3-hydroxybutyryl-CoA dehydrogenase: HUW50_08105.
- 3-Oxoadipyl-CoA <=> Succinyl-CoA. Succinyl-CoA + Acetyl-CoA <=> CoA + 3-Oxoadipyl-CoA (R00829, EC 2.3.1.16). Catalysed by acetyl-CoA acyltransferase: HUW50_04895.
- Acetate <=> Acetyl-CoA. ATP + Acetate + CoA <=> AMP + Diphosphate + Acetyl-CoA (R00235, EC 6.2.1.1). Catalysed by acetyl-CoA synthetase: HUW50_02365, acsA (HUW50_02425).
- Formate + Tetrahydrofolate <=> 10-Formyltetrahydrofolate. Tetrahydrofolate + Formate + ATP <=> ADP + Orthophosphate + 10-Formyltetrahydrofolate (R00943, EC 6.3.4.3). Catalysed by formate--tetrahydrofolate ligase: HUW50_25815.
- 10-Formyltetrahydrofolate <=> 5,10-Methenyltetrahydrofolate. 5,10-Methenyltetrahydrofolate + H2O <=> 10-Formyltetrahydrofolate + H+ (R01655, EC 3.5.4.9). Catalysed by methylenetetrahydrofolate dehydrogenase (NADP+) / methenyltetrahydrofolate cyclohydrolase: folD (HUW50_00355).
- 5,10-Methenyltetrahydrofolate <=> 5,10-Methylenetetrahydrofolate. 5,10-Methylenetetrahydrofolate + NADP+ <=> 5,10-Methenyltetrahydrofolate + NADPH (R01220, EC 1.5.1.5). Catalysed by methylenetetrahydrofolate dehydrogenase (NADP+) / methenyltetrahydrofolate cyclohydrolase: folD.
- 5,10-Methylenetetrahydrofolate <=> 5-Methyltetrahydrofolate. 5-Methyltetrahydrofolate + NAD+ <=> 5,10-Methylenetetrahydrofolate + NADH + H+ (R07168, EC 1.5.1.54). Catalysed by methionine synthase / methylenetetrahydrofolate reductase (NADH): HUW50_13430.
- (2R)-3-Sulfolactate <=> 3-Sulfopyruvate. (2R)-3-Sulfolactate + NAD+ <=> 3-Sulfopyruvate + NADH + H+ (R07136, EC 1.1.1.37). Catalysed by malate dehydrogenase: mdh.
- D-Galactonate <=> 2-Dehydro-3-deoxy-D-galactonate. D-Galactonate <=> 2-Dehydro-3-deoxy-D-galactonate + H2O (R03033, EC 4.2.1.6). Catalysed by galactonate dehydratase: dgoD (HUW50_17435).
- Ascorbate <=> L-Ascorbate 6-phosphate. Protein N(pi)-phospho-L-histidine + Ascorbate <=> Protein histidine + L-Ascorbate 6-phosphate (R07671, EC 2.7.1.194). Catalysed by ascorbate PTS system EIIB component: HUW50_05660; ascorbate PTS system EIIC component: HUW50_05655.
- L-Ribulose 5-phosphate <=> D-Xylulose 5-phosphate (R05850, EC 5.1.3.4). Catalysed by L-ribulose-5-phosphate 4-epimerase: araD (HUW50_17655).
- 3-Oxopropanoate <=> Acetyl-CoA. 3-Oxopropanoate + CoA + NAD+ <=> Acetyl-CoA + CO2 + NADH + H+ (R00705, EC 1.2.1.18, 1.2.1.27). Catalysed by malonate-semialdehyde dehydrogenase (acetylating) / methylmalonate-semialdehyde dehydrogenase: HUW50_08815, HUW50_10390, HUW50_23995.
- 3-Oxopropanoate <=> Acetyl-CoA. 3-Oxopropanoate + CoA + NADP+ <=> Acetyl-CoA + CO2 + NADPH + H+ (R00706, EC 1.2.1.18). Catalysed by malonate-semialdehyde dehydrogenase (acetylating) / methylmalonate-semialdehyde dehydrogenase: HUW50_08815, HUW50_10390, HUW50_23995.
- Oxaloacetate <=> Phosphoenolpyruvate. ATP + Oxaloacetate <=> ADP + Phosphoenolpyruvate + CO2 (R00341, EC 4.1.1.49). Catalysed by phosphoenolpyruvate carboxykinase (ATP): pckA (HUW50_02780).
- Acetaldehyde <=> Acetate. Acetaldehyde + NAD+ + H2O <=> Acetate + NADH + H+ (R00710, EC 1.2.1.3). Catalysed by aldehyde dehydrogenase (NAD+): HUW50_05340.
- Acetaldehyde <=> Acetate. Acetaldehyde + NADP+ + H2O <=> Acetate + NADPH + H+ (R00711, EC 1.2.1.-). Catalysed by aldehyde dehydrogenase: HUW50_10930.
- Glycolate <=> Glyoxylate. Glycolate + NADP+ <=> Glyoxylate + NADPH + H+ (R00465, EC 1.1.1.79). Catalysed by glyoxylate/hydroxypyruvate/2-ketogluconate reductase: HUW50_16080.
- Glycolate <=> Glyoxylate. Glycolate + NAD+ <=> Glyoxylate + NADH + H+ (R00717, EC 1.1.1.26). Catalysed by glyoxylate reductase: HUW50_04710, HUW50_14440.
- (S)-Malate <=> Glyoxylate. (S)-Malate + CoA <=> Acetyl-CoA + H2O + Glyoxylate (R00472, EC 2.3.3.9). Catalysed by malate synthase: aceB (HUW50_13180).
- Pyruvate <=> Phosphoenolpyruvate. ATP + Pyruvate <=> ADP + Phosphoenolpyruvate (R00200, EC 2.7.1.40). Catalysed by pyruvate kinase: pyk (HUW50_02200).
- Phosphoenolpyruvate <=> 3-Phosphonopyruvate (R00661, EC 5.4.2.9). Catalysed by phosphoenolpyruvate phosphomutase: aepX (HUW50_16405).
- 3-Phosphonopyruvate <=> Phosphonoacetaldehyde. 3-Phosphonopyruvate <=> Phosphonoacetaldehyde + CO2 (R04053, EC 4.1.1.82). Catalysed by phosphonopyruvate decarboxylase: aepY (HUW50_16410).
- Pyruvate <=> Acetyl-CoA. Pyruvate + CoA + NAD+ <=> Acetyl-CoA + CO2 + NADH + H+ (R00209, EC 1.2.1.104). Catalysed by pyruvate dehydrogenase E1 component subunit alpha: pdhA (HUW50_18925); pyruvate dehydrogenase E1 component subunit beta: HUW50_18930; dihydrolipoyl dehydrogenase: lpdA (HUW50_00170), lpdA (HUW50_18940); pyruvate dehydrogenase E2 component (dihydrolipoyllysine-residue acetyltransferase): HUW50_18935.
- Succinate semialdehyde <=> Succinate. Succinate semialdehyde + NAD+ + H2O <=> Succinate + NADH + H+ (R00713, EC 1.2.1.16). Catalysed by succinate-semialdehyde dehydrogenase / glutarate-semialdehyde dehydrogenase: HUW50_20825.
- Succinate semialdehyde <=> Succinate. Succinate semialdehyde + NADP+ + H2O <=> Succinate + NADPH + H+ (R00714, EC 1.2.1.16, 1.2.1.79). Catalysed by succinate-semialdehyde dehydrogenase / glutarate-semialdehyde dehydrogenase: HUW50_20825.
- (S)-3-Hydroxybutanoyl-CoA <=> Acetoacetyl-CoA. (S)-3-Hydroxybutanoyl-CoA + NADP+ <=> Acetoacetyl-CoA + NADPH + H+ (R01976, EC 1.1.1.157). Catalysed by 3-hydroxybutyryl-CoA dehydrogenase: HUW50_08105.
- L-Glutamate <=> L-Glutamine. 2 L-Glutamate + NADP+ <=> L-Glutamine + 2-Oxoglutarate + NADPH + H+ (R00114, EC 1.4.1.13). Catalysed by glutamate synthase (NADPH) large chain: gltB; glutamate synthase (NADPH) small chain: gltD.
